Porphyrin and chlorophyll metabolism in Saccharomyces cerevisiae
Subsystem of Saccharomyces cerevisiae-M-839.6428285154682 (SandraCastilloPriego/CarveFungi), a genome-scale metabolic model of Saccharomyces cerevisiae. It holds 12 reactions and 9 genes.
The model file names no subsystems; reactions are grouped by the subsystem or pathway that their identifiers have in BiGG, VMH, KEGG or MetaCyc, so a group may be only a fragment of its pathway.

- 3 dioxygen + protoporphyrinogen(2-) -> 3 hydrogen peroxide + protoporphyrin(2-) in the mitochondrion. protoporphyrinogen-IX:oxygen oxidoreductase (1.3.3.4), encoded by NP_010930.1.
- iron(2+) + protoporphyrin(2-) -> 2 H+ + ferroheme b in the mitochondrion. protoheme ferro-lyase (protoporphyrin-forming) (4.99.1.1), encoded by NP_014819.3.
- ferroheme b <-> ferrocytochrome c in the mitochondrion. Cytochrome c apocytochrome-c-lyase (4.4.1.17), no gene assigned.
- 2 5-amino-4-oxopentanoate + H+ -> 2 H2O + porphobilinogen(1-) in the cytosol. 5-aminolevulinate hydro-lyase (adding 5-aminolevulinate and cyclizing porphobilinogen-forming) (4.2.1.24, encoded by NP_011475.1.
- H2O + 4 porphobilinogen(1-) -> hydroxymethylbilane + 4 ammonium in the cytosol. porphobilinogen:(4-[2-carboxyethyl]-3-[carboxymethyl]pyrrol-2-yl)methyltransferase (hydrolysing) (2.5.1.61), encoded by NP_010076.1.
- hydroxymethylbilane -> H2O + uroporphyrinogen III(8-) in the cytosol. Hydroxymethylbilane hydro-lyase(cyclizing) (4.2.1.75), encoded by NP_014921.1.
- 2 S-adenosyl-L-methionine zwitterion + uroporphyrinogen III(8-) -> 2 S-adenosyl-L-homocysteine zwitterion + dihydrosirohydrochlorin + 4 H+ in the cytosol. S-adenosyl-L-methionine:uroporphyrin-III C-methyltransferase (2.1.1.107), no gene assigned.
- dihydrosirohydrochlorin + NAD(1-) -> H+ + NADH(2-) + sirohydrochlorin(8-) in the cytosol. S-Adenosyl-L-methionine:uroporphyrin-III C-methyltransferase (1.3.1.76), encoded by NP_009772.1.
- iron(2+) + sirohydrochlorin(8-) -> 2 H+ + siroheme(8-) in the cytosol. S-Adenosyl-L-methionine:uroporphyrin-III C-methyltransferase (4.99.1.4), encoded by NP_009772.1.
- 4 H+ + uroporphyrinogen III(8-) -> 4 CO2 + coproporphyrinogen III(4-) in the cytosol. Uroporphyrinogen-III carboxy-lyase (4.1.1.37), encoded by NP_010332.3.
- coproporphyrinogen III(4-) + 2 H+ + dioxygen -> 2 CO2 + 2 H2O + protoporphyrinogen(2-) in the cytosol. Coproporphyrinogen:oxygen oxidoreductase(decarboxylating) (1.3.3.3), encoded by NP_010329.1.
- ATP(4-) + L-glutamate + tRNA(Glu) -> AMP(2-) + Glu-tRNA(Glu) + diphosphate(3-) in the cytosol. L-glutamate:tRNA(Glu) ligase (AMP-forming) (6.1.1.17|6.1.1.24), encoded by NP_011269.2.

Genes: NP_009772.1, NP_010329.1, NP_010930.1, NP_010076.1, NP_010332.3, NP_011475.1, NP_014921.1, NP_014819.3, NP_011269.2